One subsystem of KBase model GCF_000828835.1, a genome-scale metabolic model of Thioploca ingrica: 5 reactions and 5 genes.
The model file names no subsystems; reactions are grouped by the subsystem or pathway that their identifiers have in BiGG, VMH, KEGG or MetaCyc, so a group may be only a fragment of its pathway.

- D-fructose-1-phosphate <=> Glycerone-phosphate + D-Glyceraldehyde in the cytosol. D-Fructose 1-phosphate D-glyceraldehyde-3-phosphate-lyase (EC 4.1.2.13), encoded by THII_RS16565.
- NADP + GDP-L-fucose <=> NADPH + H+ + GDP-4-dehydro-D-rhamnose in the cytosol. GDP-L-fucose:NADP+ 4-oxidoreductase (3,5-epimerizing) (EC 1.1.1.271), encoded by THII_RS01440.
- D-mannose-6-phosphate <=> D-Mannose1-phosphate in the cytosol. D-Mannose 6-phosphate 1,6-phosphomutase (EC 5.4.2.8), encoded by THII_RS06425.
- GDP + D-Mannose1-phosphate <=> Phosphate + GDP-mannose in the cytosol. GDP:D-mannose-1-phosphate guanylyltransferase (EC 2.7.7.22), encoded by THII_RS15150.
- GDP-mannose => H2O + GDP-4-dehydro-D-rhamnose in the cytosol. GDP-mannose 4,6-hydro-lyase (GDP-4-dehydro-6-deoxy-D-mannose-forming) (EC 4.2.1.47), encoded by THII_RS01435.

Genes: THII_RS01435, THII_RS16565, THII_RS15150, THII_RS01440, THII_RS06425

Subsystem: Fructose and mannose metabolism